One subsystem of SRR9219875.asm1 (Gibbons-Lab/2021_microbiome_course_data), a genome-scale metabolic model of an organism or community that the file does not name: 10 reactions and 7 genes.
The model file names no subsystems; reactions are grouped by the subsystem or pathway that their identifiers have in BiGG, VMH, KEGG or MetaCyc, so a group may be only a fragment of its pathway.

1. Allantoinase, EC 3.5.2.5
   Allantoin + H2O => Allantoate + H+  (cytosol)
   Genes: k141_36_54
   Rhea 30819, 30820; MetaNetX MNXR95769

2. Carbamate kinase, EC 2.7.2.2
   ATP + CO2 + Ammonium <=> ADP + Carbamoyl phosphate + 2 H+  (cytosol)
   Genes: k141_34_60
   Rhea 10152, 10153; KEGG R00150; MetaNetX MNXR96482

3. Nitrate reductase (NADH), EC 1.7.1.1, 1.7.1.2
   H+ + NADH + Nitrate => H2O + NAD+ + Nitrite  (cytosol)
   Genes: k141_14_42
   Rhea 17913, 17914; KEGG R00794; MetaNetX MNXR101964

4. Nitrate reductase (Ubiquinol-8)
   Nitrate [periplasm] + Ubiquinol-8 [cytosol] => H2O [periplasm] + Nitrite [periplasm] + Ubiquinone-8 [cytosol]
   Genes: k141_14_40
   Rhea 29123, 29124; MetaNetX MNXR101987

5. Nitrite Reductase (Ubiquinole-8, periplasm)
   2 H+ [periplasm] + Nitrite [periplasm] + 3 Ubiquinol-8 [cytosol] => 2 H2O [periplasm] + Ammonium [periplasm] + 3 Ubiquinone-8 [cytosol]
   Rhea 29155, 29156; MetaNetX MNXR102064

6. Ureidoglycolate hydrolase, EC 3.5.1.116, 3.5.3.19
   H2O + 2 H+ + (-)-Ureidoglycolate => CO2 + Glyoxylate + 2 Ammonium  (cytosol)
   Rhea 19809, 19810; KEGG R00469; MetaNetX MNXR105091

7. Urea carboxylase, EC 6.3.4.6
   ATP + Bicarbonate + Urea <=> ADP + Allophanate + H+ + Phosphate  (cytosol)
   Genes: k141_21_3
   Rhea 20896, 20897; KEGG R00774; MetaNetX MNXR105149

8. Allophanate hydrolase, EC 3.5.1.54
   Allophanate + H2O + 3 H+ => 2 CO2 + 2 Ammonium  (cytosol)
   Genes: k141_21_3
   Rhea 19029, 19030; KEGG R00005; MetaNetX MNXR95786

9. Glutamate dehydrogenase (NAD), EC 1.4.1.2, 1.4.1.3, 1.4.1.4
   L-Glutamate + H2O + NAD+ <=> 2-Oxoglutarate + 2 H+ + NADH + Ammonia  (cytosol)
   Genes: k141_14_60
   Rhea 15133, 15134; KEGG R00243; MetaNetX MNXR100085

10. L-glutamate ferredoxin oxidoreductase, EC 1.4.7.1
   2-Oxoglutarate + 2 Reduced ferredoxin + L-Glutamine + 2 H+ => 2 Oxidized ferredoxin + 2 L-Glutamate  (cytosol)
   Genes: k141_56_79
   KEGG R00021; MetaNetX MNXR100245

Genes: k141_36_54, k141_21_3, k141_34_60, k141_14_60, k141_56_79, k141_14_42, k141_14_40

Subsystem: Nitrogen metabolism